Path2Models BMID000000141666: Pentose and glucuronate interconversions
Organism: Acetobacter pasteurianus IFO 3283-01-42C
5 reactions and 7 genes.
The model assigns no subsystems; reactions are grouped by the KEGG pathway of their KEGG reaction, so a group may be only a fragment of its pathway. Arrows are two-way because the pipeline did not curate directions.

reaction | equation | compartment | EC | gene rule | PMID
MNXR4653_i: D-Ribulose-5-phosphate 3-epimerase | D-xylulose 5-phosphate(2-) <=> D-ribulose 5-phosphate(2-) | intracellular | 5.1.3.1 | APA42C_08750 or MetaCyc_GI0T_875_MONOMER | -
MNXR37123_i: UTP:alpha-D-glucose-1-phosphate uridylyltransferase | H(+) + diphosphate(3-) + UDP-D-glucose(2-) <=> H(+) + UTP (3-) + alpha-D-glucose 1-phosphate(2-) | intracellular | 2.7.7.9 | APA42C_11170 or MetaCyc_GI0T_1119_MONOMER | -
MNXR3617_i: D-mannonate hydro-lyase | H2O + 2-dehydro-3-deoxy-D-gluconate <=> D-mannonate | intracellular | 4.2.1.8 | - | -
MNXR3421_i: D-Mannonate:NAD+ 5-oxidoreductase | H(+) + NADH(2-) + D-fructuronate <=> D-mannonate + NAD(+) | intracellular | 1.1.1.57 | APA42C_40070 | -
MNXR24865_i: UDP-glucose:NAD+ 6-oxidoreductase | H2O + UDP-D-glucose(2-) + 2 NAD(+) <=> 3 H(+) + 2 NADH(2-) + UDP-alpha-D-glucuronate(3-) | intracellular | 1.1.1.22 | APA42C_17690 or MetaCyc_GI0T_1771_MONOMER | -